TYROSINE METABOLISM in an organism or community that the file does not name
Subsystem of iCHO_K1_published (KontoravdiLab/Bilevel-strain-design), a genome-scale metabolic model of an organism or community that the file does not name. It holds 19 reactions and 23 genes.

- Norepinephrine + 3'-Phosphoadenosine 5'-phosphosulfate; (2R,3S,4R,5R)-5-(6-amino-9H-purin-9-yl)-4-hydroxy-2-({[(sulfonatooxy)phosphinato]oxy}methyl)oxolan-3-yl phosphate -> H+ + Sulfate derivative of norepinephrine + adenosine 3',5'-bismonophosphate(4-) in the cytosol. Norepinephrine Sulfotransferase, encoded by 100769643 or 100764411 or 100773186.
- H2O + O2 + L-tyrosine -> 3-(4-hydroxyphenyl)pyruvate + Hydrogen peroxide + Ammonium in the cytosol. L-Tyrosine oxidase (EC 1.4.3.2), no gene assigned.
- 2-Oxoglutarate + L-tyrosine <-> 3-(4-hydroxyphenyl)pyruvate + L-glutamate(1-) in the cytosol. tyrosine transaminase (EC 2.6.1.1, 2.6.1.5, 2.6.1.57), encoded by 100762297 or 100750547.
- H2O + O2 + tyraminium -> (4-hydroxyphenyl)acetaldehyde + Hydrogen peroxide + Ammonium in the cytosol. Tyramine:oxygen oxidoreductase(deaminating)(flavin-containing) (cytosol) (EC 1.4.3.21, 1.4.3.22, 1.4.3.4), encoded by 100760815 or 100759648.
- 2-Oxoglutarate + L-tyrosine <-> 3-(4-hydroxyphenyl)pyruvate + L-glutamate(1-) in the mitochondria. tyrosine transaminase, mitochondrial, encoded by 100754678 or 100762838.
- Adrenaline + H2O + O2 -> 3,4-Dihydroxymandelaldehyde + Hydrogen peroxide + methylammonium in the cytosol. 4-[(1R)-1-Hydroxy-2-(methylamino)ethyl]-1,2-benzenediol:oxygen oxidoreductase(deaminating)(flavin-containing) (EC 1.4.3.4), encoded by 100760815 or 100759648.
- 3,4-Dihydroxymandelaldehyde + H+ + NADH(2-) <-> 3,4-Dihydroxyphenylethyleneglycol + NAD(1-) in the cytosol. 3,4-Dihydroxyphenylethyleneglycol:NAD+ oxidoreductase (EC 1.1.1.1), encoded by 100760081 or 100767633 or 100767929 or 100759594 or 100767061 or 100759210.
- formaldehyde + Reduced glutathione + NAD(1-) <-> S-formylglutathionate(1-) + H+ + NADH(2-) in the cytosol. formaldehyde dehydrogenase (EC 1.1.1.284, 1.2.1.1), encoded by 100767929.
- S-formylglutathionate(1-) + H2O -> Formate + Reduced glutathione + H+ in the cytosol. S-Formylglutathione hydralase, encoded by 100774799.
- L-dopachromate + H+ + NADH(2-) <-> 2-Carboxy-2,3-dihydro-5,6-dihydroxyindole + NAD(1-) in the cytosol. RE3198, no gene assigned.
- 2 2-Carboxy-2,3-dihydro-5,6-dihydroxyindole + O2 -> 2 L-dopachromate + 2 H2O in the cytosol. L-dopachrome isomerase 1, no gene assigned.
- L-dopaquinone <-> 2-Carboxy-2,3-dihydro-5,6-dihydroxyindole + H+ in the cytosol. Dopaquinone isomerase 1, no gene assigned.
- H2O + methylammonium + O2 -> formaldehyde + Hydrogen peroxide + Ammonium in the cytosol. Methylamine oxidase (EC 1.4.3.21, 1.4.3.6), encoded by 100763954 or 100762635 or 100762926 or 100771382.
- H2O + Norepinephrine + O2 -> 3,4-Dihydroxymandelaldehyde + Hydrogen peroxide + Ammonium in the cytosol. 4-[(1R)-2-Amino-1-hydroxyethyl]-1,2-benzenediol:oxygen oxidoreductase(deaminating)(flavin-containing) (EC 1.4.3.4), encoded by 100760815 or 100759648.
- Adrenaline + S-Adenosyl-L-methionine -> S-Adenosyl-L-homocysteine + H+ + Metanephrine in the cytosol. S-Adenosyl-L-methionine:catechol O-methyltransferase (EC 2.1.1.6), encoded by 100762102.
- 4-maleylacetoacetate <-> 4-fumarylacetoacetate(2-) in the cytosol. maleylacetoacetate isomerase, encoded by 100764455.
- 4-fumarylacetoacetate(2-) + H2O -> acetoacetate + Fumarate + H+ in the cytosol. fumarylacetoacetase (EC 3.7.1.2), encoded by 100757944.
- 3,3'-diiodo-L-thyronine + 3'-Phosphoadenosine 5'-phosphosulfate; (2R,3S,4R,5R)-5-(6-amino-9H-purin-9-yl)-4-hydroxy-2-({[(sulfonatooxy)phosphinato]oxy}methyl)oxolan-3-yl phosphate -> 3,3'-diiodo-L-thyronine 4'-O-sulfate + H+ + adenosine 3',5'-bismonophosphate(4-) in the cytosol. RE0912, encoded by 100773186.
- 3,3'-diiodo-L-thyronine 4'-O-sulfate + H2O <-> 3,3'-diiodo-L-thyronine + H+ + sulfate in the cytosol. RE0908, no gene assigned.